Carbohydrates and related molecules in Enterobacter hormaechei subsp steigerwaltii DSM 16691
Subsystem of EMBL GEMs Enterobacter hormaechei subsp steigerwaltii DSM 16691, a genome-scale metabolic model of Enterobacter hormaechei subsp steigerwaltii DSM 16691. It holds 7 reactions and 3 genes.
The model file names no subsystems; reactions are grouped by the subsystem or pathway that their identifiers have in BiGG, VMH, KEGG or MetaCyc, so a group may be only a fragment of its pathway.

1. Aldehyde dehydrogenase  propanal  NAD (ALDD3)
   H2O + Nicotinamide adenine dinucleotide + Propanal => 2 H+ + Nicotinamide adenine dinucleotide - reduced + Propionate (n-C3:0)  (cytosol)
   Genes: WP_033487638.1

2. Aldehyde dehydrogenase  aminoacetaldehyde  NAD (ALDD31_1)
   H2O + Nicotinamide adenine dinucleotide + Aminoacetaldehyde => Glycine + H+ + Nicotinamide adenine dinucleotide - reduced  (cytosol)
   Genes: WP_033487638.1

3. Beta glucosidase  cellobiose (BG_CELLB), EC 3.2.1.21, 3.2.1.74
   H2O + Cellobiose => 2 D-Glucose  (extracellular space)
   Genes: WP_033486353.1

4. Beta glucosidase  methyl alpha D glucoside (BG_MADG), EC 3.2.1.21
   H2O + Alpha Methyl D glucoside => D-Glucose + Methanol  (extracellular space)
   Genes: WP_033486353.1

5. Beta glucosidase (BG_MBDG), EC 3.2.1.21
   H2O + Beta Methylglucoside => D-Glucose + Methanol  (extracellular space)
   Genes: WP_033486353.1

6. B phosphoglucomutase (PGMT_B), EC 5.4.2.6
   Beta D glucose 6 phosphate <=> Beta D Glucose 1 phosphate  (cytosol)
   Genes: WP_026080595.1

7. Salicin 6 phosphate glucohydrolase (S6PG), EC 3.2.1.86
   H2O + Salicin 6-phosphate => D-Glucose 6-phosphate + 2 Hydroxymethyl phenol  (cytosol)
   Genes: WP_033486353.1